AAA278I18 (joshamilton/Hamilton_acI_2017): Ubiquinone and other terpenoid-quinone biosynthesis
Organism: an organism or community that the file does not name
5 reactions and 6 genes.
The model file names no subsystems; reactions are grouped by the subsystem or pathway that their identifiers have in BiGG, VMH, KEGG or MetaCyc, so a group may be only a fragment of its pathway.

1. Chorismate hydroxymutase (rxn01258_c), EC 5.4.4.2, 5.4.99.6
   Chorismate <-> Isochorismate  (cytosol)
   Genes: (AAA278I18_CDS_1683 or AAA278I18_CDS_1682) or AAA278I18_CDS_1682

2. 2-succinyl-5-enolpyruvyl-6-hydroxy-3-cyclohexene-1-carboxylate (rxn11702_c), EC 2.2.1.9
   2-Oxoglutarate + Isochorismate -> 2-Succinyl-5-enolpyruvyl-6-hydroxy-3-cyclohexene-1-carboxylate  (cytosol)
   Genes: AAA278I18_CDS_1681

3. O-succinylbenzoate-CoA synthase (rxn02832_c), EC 4.2.1.113
   SHCHC -> Succinylbenzoate  (cytosol)
   Genes: AAA278I18_CDS_1680

4. O-Succinylbenzoate:CoA ligase (AMP-forming) (rxn02831_c), EC 6.2.1.26
   Succinylbenzoate -> Succinylbenzoyl-CoA  (cytosol)
   Genes: AAA278I18_CDS_1678

5. rxn05024 (rxn05024_c), EC 4.1.3.36
   Succinylbenzoyl-CoA -> 1,4-Dihydroxy-2-naphthoyl-CoA  (cytosol)
   Genes: AAA278I18_CDS_1679